One subsystem of 1496.6008 (emmamglass/ProbioticsAndWomensHealth), a genome-scale metabolic model of Clostridioides difficile: 40 reactions and 47 genes.
The model file names no subsystems; reactions are grouped by the subsystem or pathway that their identifiers have in BiGG, VMH, KEGG or MetaCyc, so a group may be only a fragment of its pathway.
Identifiers like cdc:CD196_3200 are KEGG genes, often of other species, which seem to stand in for this genome's matching genes.

1. S-Adenosyl-L-methionine:precorrin-3B C17-methyltransferase, EC 2.1.1.131
   Precorrin 3B + S-Adenosyl-L-methionine <-> Precorrin 4 + S-Adenosyl-homocysteine + 2 H+  (cytosol)
   Genes: cdc:CD196_3200 or fgo:C4N16_00305

2. precorrin-3B C17-methyltransferase, EC 2.1.1.131
   Cobalt-precorrin 3 + S-Adenosyl-L-methionine <-> Cobalt-precorrin 4 + S-Adenosyl-homocysteine + H+  (cytosol)
   Genes: cdc:CD196_3200 or fgo:C4N16_00305

3. S-Adenosyl-L-Methionine:Cobalt-Precorrin-5B (C1)-Methyltransferase, EC 2.1.1.195
   Cobalt-precorrin 5B + S-Adenosyl-L-methionine <-> Cobalt-precorrin 6 + S-Adenosyl-homocysteine + H+  (cytosol)
   Genes: pth:PTH_0951 or cdf:CD630_34290 or shi:Shel_21220 or fpa:FPR_29210 or fpr:FP2_02770

4. S-adenosyl-L-methionine:precorrin-4 C11 methyltransferase, EC 2.1.1.133
   S-Adenosyl-L-methionine + Precorrin 4 <-> Precorrin 5 + S-Adenosyl-homocysteine + H+  (cytosol)
   Genes: cdf:CD630_34260

5. Precorrin-4 C11-Methyltransferase, EC 2.1.1.133
   S-Adenosyl-L-methionine + Cobalt-precorrin 4 <-> S-Adenosyl-homocysteine + Cobalt-precorrin 5  (cytosol)
   Genes: cdf:CD630_34260

6. Uroporphyrinogen Methyltransferase, EC 2.1.1.107
   2 S-Adenosyl-L-methionine + UroporphyrinogenIII <-> 2 S-Adenosyl-homocysteine + H+ + Precorrin 2  (cytosol)
   Genes: cdf:CD630_34200

7. S-Adenosyl-L-methionine:uroporphyrin-III C-methyltransferase, EC 1.3.1.76
   Precorrin 2 + NAD <-> NADH + 2 H+ + Sirohydrochlorin  (cytosol)
   Genes: cdf:CD630_34180

8. Anaerobic Cobalt Chelatase, EC 4.99.1.3
   Co2+ + Sirohydrochlorin <-> Cobalt-precorrin 2 + 2 H+  (cytosol)
   Genes: kal:KALB_1452 or cdf:CD630_34220

9. Sirohydrochlorin Ferrochelatase, EC 4.99.1.4
   Sirohydrochlorin + Fe2+ <-> Siroheme + 2 H+  (cytosol)
   Genes: cdf:CD630_34180

10. Cobalt-Precorrin5A Hydrolase, EC 3.7.1.12
   Cobalt-precorrin 5 + H2O <-> H+ + Acetaldehyde + Cobalt-precorrin 5B  (cytosol)
   Genes: cdf:CD630_34250

11. precorrin-6A reductase, EC 1.3.1.54
   NADPH + 2 H+ + Cobalt-precorrin 6 <-> Cobalt-precorrin 6B + NADP  (cytosol)
   Genes: cdf:CD630_34230

12. Ferroxidase, Iron Ii:Oxygen Oxidoreductase, EC 1.16.3.1
   4 Fe2+ + O2 + 4 H+ <-> 4 fe3 + 2 H2O  (cytosol)
   Genes: tep:TepRe1_0133 or hcv:FTV88_2344 or cdf:CD630_28650 or saci:Sinac_7157

13. Atp-Dependent Ferredoxin:Protochlorophyllide-A 7,8-Oxidoreductase, EC 1.18.-.-, 1.3.7.7
   Protochlorophyllide + H2O + ATP + H+ <-> Chlorophyllide + ADP + Phosphate  (cytosol)
   Genes: mdi:METDI5870

14. threonine-phosphate synthase, EC 2.7.1.-, 2.7.1.177
   L-Threonine + ATP <-> ADP + H+ + L-Threonine phosphate  (cytosol)
   Genes: cdf:CD630_34310

15. L-threonine-O-3-phosphate carboxy-lyase, EC 4.1.1.81
   L-Threonine phosphate + H+ -> (R)-1-Aminopropan-2-yl phosphate + CO2  (cytosol)
   Genes: cdf:CD630_34320 or cdc:CD196_2533

16. Adenosylcobinamide-Phosphate Synthase, EC 6.3.1.10
   Adenosylcobyric acid + ATP + (R)-1-Aminopropan-2-yl phosphate <-> Adenosyl cobinamide phosphate + ADP + Phosphate + H+  (cytosol)
   Genes: cdc:CD196_3209 or thv:ADU37_CDS17790

17. rxn04413, EC 2.7.1.156
   GTP + Adenosyl cobinamide <-> GDP + H+ + Adenosyl cobinamide phosphate  (cytosol)
   Genes: cdf:CD630_34380

18. Adenosyl cobinamide phosphate guanyltransferase, EC 2.7.7.62
   GTP + Adenosyl cobinamide phosphate <-> Adenosylcobinamide-GDP + PPi  (cytosol)
   Genes: cdf:CD630_34380 or nid:NPIRD3C_0475

19. Cobs, EC 2.7.8.26
   alpha-Ribazole + Adenosylcobinamide-GDP <-> H+ + GMP + Calomide  (cytosol)
   Genes: cdf:CD630_34370

20. Atp:Cob(I)Alamin Co-Beta-Adenosyltransferase, EC 2.5.1.17
   Cbl + ATP <-> Calomide + Triphosphate  (cytosol)
   Genes: cdf:CD630_19190

21. Adenosyl cobinamide kinase, EC 2.7.1.156
   Adenosyl cobinamide + ATP <-> Adenosyl cobinamide phosphate + ADP + H+  (cytosol)
   Genes: cdf:CD630_34380

22. precorrin-8X methylmutase, EC 5.4.1.2, 5.4.99.60
   Cobalt-precorrin 8 <-> H+ + Cobyrinate  (cytosol)
   Genes: cdf:CD630_34300

23. Cobyrinate:L-Glutamine Amido-Ligase (Adp-Forming), EC 6.3.5.11
   Cobyrinate + 2 H2O + 2 ATP + 2 L-Glutamine <-> Cob(II)yrinate diamide + 2 ADP + 2 Phosphate + 2 L-Glutamate + 2 H+  (cytosol)
   Genes: cdc:CD196_3210

24. rxn06887, EC 6.3.5.9
   Hydrogenobyrinate + 2 H2O + 2 ATP + 2 L-Glutamine <-> Hydrogenobyrinate diamide + 2 ADP + 2 Phosphate + 2 L-Glutamate + 2 H+  (cytosol)
   Genes: cdc:CD196_3210

25. adenosylcobyric acid synthase (glutamine-hydrolysing), EC 6.3.5.10
   Adenosyl cobyrinate diamide + 4 H2O + 4 ATP + 4 L-Glutamine <-> Adenosylcobyric acid + 4 ADP + 4 Phosphate + 4 L-Glutamate + 4 H+  (cytosol)
   Genes: cdf:CD630_34350

26. adenosylcobyric acid:(R)-1-aminopropan-2-ol ligase (ADP-forming), EC 6.3.1.10
   1-Aminopropan-2-ol + ATP + Adenosylcobyric acid <-> Adenosyl cobinamide + ADP + Phosphate + H+  (cytosol)
   Genes: cdc:CD196_3209 or thv:ADU37_CDS17790

27. Hydrogenobyrinic-Acid-A,C-Diamide:Cobalt Cobalt-Ligase (Adp-Forming), EC 6.6.1.2
   H2O + ATP + Co2+ + Hydrogenobyrinate diamide <-> ADP + Phosphate + 5 H+ + Cob(II)yrinate diamide  (cytosol)
   Genes: ruk:A4V00_03225

28. Precorrin 8X 11,12-methylmutase, EC 5.4.1.2, 5.4.99.61
   Precorrin 8 + 3 H+ <-> Hydrogenobyrinate  (cytosol)
   Genes: cdf:CD630_34300

29. (S)-4-Amino-5-oxopentanoate 4,5-aminomutase, EC 5.4.3.8
   L-Glutamate1-semialdehyde <-> 5-Aminolevulinate  (cytosol)
   Genes: ncn:BZZ01_15460

30. 5-Aminolevulinate hydro-lyase(adding 5-aminolevulinate and, EC 4.2.1.24
   2 5-Aminolevulinate -> 2 H2O + H+ + Porphobilinogen  (cytosol)
   Genes: cdf:CD630_34190

31. (4-[2-carboxyethyl]-3-[carboxymethyl]pyrrol-2-yl)methyltransferase (hydrolysing), EC 2.5.1.61, 4.3.1.8
   4 Porphobilinogen + H2O -> Hydroxymethylbilane + 4 NH3  (cytosol)
   Genes: cdc:CD196_3197

32. Hydroxymethylbilane hydro-lyase(cyclizing), EC 4.2.1.75
   Hydroxymethylbilane <-> H2O + UroporphyrinogenIII  (cytosol)
   Genes: cdf:CD630_34200 or ial:IALB_0540

33. Uroporphyrinogen Iii Decarboxylase, EC 4.1.1.37
   UroporphyrinogenIII + 4 H+ -> 4 CO2 + CoproporphyrinogenIII  (cytosol)
   Genes: cdf:CD630_17330

34. Coproporphyrinogen-Iii:S-Adenosyl-L-Methionine Oxidoreductase(Decarboxylating), EC 1.3.98.3, 1.3.99.22
   CoproporphyrinogenIII + 2 S-Adenosyl-L-methionine <-> 2 L-Methionine + ProtoporphyrinogenIX + 2 5'-Deoxyadenosine + 2 CO2  (cytosol)
   Genes: spoa:EQM13_11470 or roc:HF520_03170 or grl:LPB144_08830 or hcv:FTV88_0524

35. protoporphyrinogen IX:menaquinone oxidoreductase, EC 1.3.5.3
   ProtoporphyrinogenIX + 3 mql7 <-> Protoporphyrin + 3 Menaquinol  (cytosol)
   Genes: cdf:CD630_16790 or mhaz:BHR79_08075

36. Magnesium-protoporphyrin IX chelatase, EC 6.6.1.1
   Mg + Protoporphyrin + H2O + ATP <-> Mg-protoporphyrin IX + ADP + Phosphate + 3 H+  (cytosol)
   Genes: cyb:CYB_0714

37. RXN-10642, EC 4.1.1.37
   UroporphyrinogenI + 4 H+ -> CoproporphyrinogenI + 4 CO2  (cytosol)
   Genes: cdf:CD630_17330

38. precorrin-6Y:NADP+ oxidoreductase, EC 1.3.1.54
   Precorrin 6B + NADP <-> Precorrin 6A + NADPH + H+  (cytosol)
   Genes: cdf:CD630_34230

39. CobT, EC 2.4.2.21
   Dimethylbenzimidazole + Nicotinate ribonucleotide <-> H+ + Niacin + alpha-Ribazole 5'-phosphate  (cytosol)
   Genes: cdf:CD630_34390

40. alpha-ribazole 5-phosphate phosphatase, EC 3.1.3.73
   alpha-Ribazole 5'-phosphate + H2O -> alpha-Ribazole + Phosphate  (cytosol)
   Genes: thep:DYI95_010310 or cdf:CD630_34360

Genes: cdc:CD196_3200, fgo:C4N16_00305, spoa:EQM13_11470, roc:HF520_03170, grl:LPB144_08830, hcv:FTV88_0524, tep:TepRe1_0133, hcv:FTV88_2344, cdf:CD630_28650, saci:Sinac_7157, cdc:CD196_3210, pth:PTH_0951, cdf:CD630_34290, shi:Shel_21220, fpa:FPR_29210, fpr:FP2_02770, kal:KALB_1452, cdf:CD630_34220, mdi:METDI5870, cdf:CD630_34320, cdc:CD196_2533, cyb:CYB_0714, cdf:CD630_34250, cdf:CD630_34310, cdf:CD630_19190, cdf:CD630_34300, cdc:CD196_3197, cdc:CD196_3209, thv:ADU37_CDS17790, thep:DYI95_010310, cdf:CD630_34360, ncn:BZZ01_15460, cdf:CD630_34260, cdf:CD630_16790, mhaz:BHR79_08075, cdf:CD630_17330, cdf:CD630_34230, cdf:CD630_34380, nid:NPIRD3C_0475, cdf:CD630_34370, cdf:CD630_34350, cdf:CD630_34190, cdf:CD630_34390, ruk:A4V00_03225, cdf:CD630_34180, cdf:CD630_34200, ial:IALB_0540

Subsystem: Porphyrin and chlorophyll metabolism